Transport, periplasmatic in Escherichia coli B354 (part 5 of 6)
Subsystem of AGORA2 Escherichia coli B354, a genome-scale metabolic model of Escherichia coli B354, version 2.01. It holds 1146 reactions.

reaction | equation | compartment | EC | gene rule | PMID
MQN7tepp: Menaquinone 7 secretion, periplasmatic | Menaquinone 7 [cytosol] -> Menaquinone 7 [periplasm] | several | - | - | -
MQN7tex: Menaquinone 7 diffusion extracellular to periplasm | Menaquinone 7 [extracellular space] <-> Menaquinone 7 [periplasm] | several | - | - | -
MRPHN_3GLCtex: Morphine 3-Glucuronide diffusion extracellular to periplasm | Morphine 3-Glucuronide [extracellular space] <-> Morphine 3-Glucuronide [periplasm] | several | - | - | -
MRPHN_3GLCt2pp: Glucuronate transport in via proton symport Morphine 3-Glucuronide, periplasmatic | H+ [periplasm] + Morphine 3-Glucuronide [periplasm] -> H+ [cytosol] + Morphine 3-Glucuronide [cytosol] | several | - | - | -
MRPHN_6GLCtex: Morphine 6-Glucuronide diffusion extracellular to periplasm | Morphine 6-Glucuronide [extracellular space] <-> Morphine 6-Glucuronide [periplasm] | several | - | - | -
MRPHN_6GLCt2pp: Glucuronate transport in via proton symport Morphine 6-Glucuronide, periplasmatic | H+ [periplasm] + Morphine 6-Glucuronide [periplasm] -> H+ [cytosol] + Morphine 6-Glucuronide [cytosol] | several | - | - | -
MRPHNtepp: beta-glucuronidase reaction product export Morphine, periplasmatic | Morphine [cytosol] -> Morphine [periplasm] | several | - | - | -
MRPHNtex: Morphine diffusion extracellular to periplasm | Morphine [extracellular space] <-> Morphine [periplasm] | several | - | - | -
MSO3tex: methanesulfonate diffusion extracellular to periplasm | methanesulfonate [extracellular space] <-> methanesulfonate [periplasm] | several | - | - | -
MSO3abcpp: methanesulfonate transport via ABC system (periplasm), periplasmatic | ATP [cytosol] + H2O [cytosol] + methanesulfonate [periplasm] -> ADP [cytosol] + H+ [cytosol] + methanesulfonate [cytosol] + phosphate [cytosol] | several | - | - | -
MTHFTepp: Transport of Thf, Extracellular , periplasmatic | 5-Methyltetrahydrofolate [cytosol] -> 5-Methyltetrahydrofolate [periplasm] | several | - | - | -
MTZ_GLCtex: Metronidazole Beta-D-Glucuronide diffusion extracellular to periplasm | Metronidazole Beta-D-Glucuronide [extracellular space] <-> Metronidazole Beta-D-Glucuronide [periplasm] | several | - | - | -
MTZ_GLCt2pp: Glucuronate transport in via proton symport Metronidazole Beta-D-Glucuronide, periplasmatic | H+ [periplasm] + Metronidazole Beta-D-Glucuronide [periplasm] -> H+ [cytosol] + Metronidazole Beta-D-Glucuronide [cytosol] | several | - | - | -
MTZtepp: beta-glucuronidase reaction product export Metronidazole, periplasmatic | Metronidazole [cytosol] -> Metronidazole [periplasm] | several | - | - | -
MTZtex: Metronidazole diffusion extracellular to periplasm | Metronidazole [extracellular space] <-> Metronidazole [periplasm] | several | - | - | -
NA1tex: Sodium diffusion extracellular to periplasm | Sodium [extracellular space] <-> Sodium [periplasm] | several | - | - | -
NACt2rpp: Nicotinic acid transport by proton symport reversible, periplasmatic | H+ [cytosol] + Nicotinate [cytosol] <-> H+ [periplasm] + Nicotinate [periplasm] | several | - | - | -
NACtex: Nicotinate diffusion extracellular to periplasm | Nicotinate [extracellular space] <-> Nicotinate [periplasm] | several | - | - | -
NAt3_1pp: Sodium Proton Antiporter (H:Na Is 1:1), periplasmatic | H+ [periplasm] + Sodium [cytosol] <-> H+ [cytosol] + Sodium [periplasm] | several | - | - | -
NCAMt2rpp: Nicotinamide transport by proton symport reversible, periplasmatic | H+ [cytosol] + Nicotinamide [cytosol] <-> H+ [periplasm] + Nicotinamide [periplasm] | several | - | - | -
NCAMtex: Nicotinamide diffusion extracellular to periplasm | Nicotinamide [extracellular space] <-> Nicotinamide [periplasm] | several | - | - | -
NCHLPHNCLtex: Nitrosochloramphenicol diffusion extracellular to periplasm | Nitrosochloramphenicol [extracellular space] <-> Nitrosochloramphenicol [periplasm] | several | - | - | -
NH4tbpp: Transport of Ammonium ion, periplasmatic | Ammonium [periplasm] <-> Ammonium [cytosol] | several | - | - | -
NH4tex: Ammonium diffusion extracellular to periplasm | Ammonium [extracellular space] <-> Ammonium [periplasm] | several | - | - | -
NMNtex: NMN diffusion extracellular to periplasm | NMN [extracellular space] <-> NMN [periplasm] | several | - | - | -
NMNPpp: NMN permease, periplasmatic | NMN [periplasm] -> NMN [cytosol] | several | - | - | -
NO2tex: Nitrite diffusion extracellular to periplasm | Nitrite [extracellular space] <-> Nitrite [periplasm] | several | - | - | -
NO2t2pp: nitrite transport in via proton symport, irreversible, periplasmatic | H+ [periplasm] + Nitrite [periplasm] -> H+ [cytosol] + Nitrite [cytosol] | several | - | - | -
NO3t7pp: nitrate transport in via nitrite antiport, periplasmatic | Nitrite [cytosol] + Nitrate [periplasm] -> Nitrite [periplasm] + Nitrate [cytosol] | several | - | - | -
NO3tex: Nitrate diffusion extracellular to periplasm | Nitrate [extracellular space] <-> Nitrate [periplasm] | several | - | - | -
NO3abcpp: nitrate transport via ABC system, periplasmatic | ATP [cytosol] + H2O [cytosol] + Nitrate [periplasm] -> ADP [cytosol] + H+ [cytosol] + Nitrate [cytosol] + phosphate [cytosol] | several | 3.6.3.26 | - | -
NO3t2pp: nitrate transport in via proton symport, periplasmatic | H+ [periplasm] + Nitrate [periplasm] -> H+ [cytosol] + Nitrate [cytosol] | several | - | - | -
NSLDP_M5_GLCtex: Nisoldipine (M5) Glucuronide diffusion extracellular to periplasm | Nisoldipine (M5) Glucuronide [extracellular space] <-> Nisoldipine (M5) Glucuronide [periplasm] | several | - | - | -
NSLDP_M5_GLCt2pp: Glucuronate transport in via proton symport Nisoldipine (M5) Glucuronide, periplasmatic | H+ [periplasm] + Nisoldipine (M5) Glucuronide [periplasm] -> H+ [cytosol] + Nisoldipine (M5) Glucuronide [cytosol] | several | - | - | -
NSLDP_M5tepp: beta-glucuronidase reaction product export Nisoldipine (M5), periplasmatic | Nisoldipine (M5) [cytosol] -> Nisoldipine (M5) [periplasm] | several | - | - | -
NSLDP_M5tex: Nisoldipine (M5) diffusion extracellular to periplasm | Nisoldipine (M5) [extracellular space] <-> Nisoldipine (M5) [periplasm] | several | - | - | -
NVERP_GLCtex: Norverapamil Glucuronide diffusion extracellular to periplasm | Norverapamil Glucuronide [extracellular space] <-> Norverapamil Glucuronide [periplasm] | several | - | - | -
NVERP_GLCt2pp: Glucuronate transport in via proton symport Norverapamil Glucuronide, periplasmatic | H+ [periplasm] + Norverapamil Glucuronide [periplasm] -> H+ [cytosol] + Norverapamil Glucuronide [cytosol] | several | - | - | -
NVERPtex: Norverapamil diffusion extracellular to periplasm | Norverapamil [extracellular space] <-> Norverapamil [periplasm] | several | - | - | -
NZPtex: Nitrazepam, Benzalin, Neozepam diffusion extracellular to periplasm | Nitrazepam, Benzalin, Neozepam [extracellular space] <-> Nitrazepam, Benzalin, Neozepam [periplasm] | several | - | - | -
N_OH_PHTN_GLCtex: N-Hydroxylated Phenacetin Glucuronide diffusion extracellular to periplasm | N-Hydroxylated Phenacetin Glucuronide [extracellular space] <-> N-Hydroxylated Phenacetin Glucuronide [periplasm] | several | - | - | -
N_OH_PHTN_GLCt2pp: Glucuronate transport in via proton symport N-Hydroxylated Phenacetin Glucuronide, periplasmatic | N-Hydroxylated Phenacetin Glucuronide [periplasm] + H+ [periplasm] -> N-Hydroxylated Phenacetin Glucuronide [cytosol] + H+ [cytosol] | several | - | - | -
N_OH_PHTNtepp: beta-glucuronidase reaction product export N-Hydroxylated Phenacetin, periplasmatic | N-Hydroxylated Phenacetin [cytosol] -> N-Hydroxylated Phenacetin [periplasm] | several | - | - | -
N_OH_PHTNtex: N-Hydroxylated Phenacetin diffusion extracellular to periplasm | N-Hydroxylated Phenacetin [extracellular space] <-> N-Hydroxylated Phenacetin [periplasm] | several | - | - | -
O2t5ipp: O2 transport in via diffusion, periplasmatic | O2 [periplasm] -> O2 [cytosol] | several | - | - | -
O2tex: O2 diffusion extracellular to periplasm | O2 [extracellular space] <-> O2 [periplasm] | several | - | - | -
OCDCAtex: octadecanoate (n-C18:0) diffusion extracellular to periplasm | octadecanoate (n-C18:0) [extracellular space] <-> octadecanoate (n-C18:0) [periplasm] | several | - | - | -
OCDCAt2pp: Octadecanoate transport via proton symport, periplasmatic | H+ [periplasm] + octadecanoate (n-C18:0) [periplasm] -> H+ [cytosol] + octadecanoate (n-C18:0) [cytosol] | several | - | - | -
ODSM_EGLTMN_GLCtex: O-Desmethylepigalantamine Glucuronide diffusion extracellular to periplasm | O-Desmethylepigalantamine Glucuronide [extracellular space] <-> O-Desmethylepigalantamine Glucuronide [periplasm] | several | - | - | -
ODSM_EGLTMN_GLCt2pp: Glucuronate transport in via proton symport O-Desmethylepigalantamine Glucuronide, periplasmatic | H+ [periplasm] + O-Desmethylepigalantamine Glucuronide [periplasm] -> H+ [cytosol] + O-Desmethylepigalantamine Glucuronide [cytosol] | several | - | - | -
ODSM_EGLTMNtepp: beta-glucuronidase reaction product export O-Desmethylepigalantamine, periplasmatic | O-Desmethylepigalantamine [cytosol] -> O-Desmethylepigalantamine [periplasm] | several | - | - | -
ODSM_EGLTMNtex: O-Desmethylepigalantamine diffusion extracellular to periplasm | O-Desmethylepigalantamine [extracellular space] <-> O-Desmethylepigalantamine [periplasm] | several | - | - | -
ODSM_GLTMN_GLCtex: O-Desmethylgalantamine Glucuronide diffusion extracellular to periplasm | O-Desmethylgalantamine Glucuronide [extracellular space] <-> O-Desmethylgalantamine Glucuronide [periplasm] | several | - | - | -
ODSM_GLTMN_GLCt2pp: Glucuronate transport in via proton symport O-Desmethylgalantamine Glucuronide, periplasmatic | H+ [periplasm] + O-Desmethylgalantamine Glucuronide [periplasm] -> H+ [cytosol] + O-Desmethylgalantamine Glucuronide [cytosol] | several | - | - | -
ODSM_GLTMNtepp: beta-glucuronidase reaction product export O-Desmethylgalantamine, periplasmatic | O-Desmethylgalantamine [cytosol] -> O-Desmethylgalantamine [periplasm] | several | - | - | -
ODSM_GLTMNtex: O-Desmethylgalantamine diffusion extracellular to periplasm | O-Desmethylgalantamine [extracellular space] <-> O-Desmethylgalantamine [periplasm] | several | - | - | -
OH_ETR_GLCtex: Etravarine Monohydroxylated Glucuronide (M7) diffusion extracellular to periplasm | Etravarine Monohydroxylated Glucuronide (M7) [extracellular space] <-> Etravarine Monohydroxylated Glucuronide (M7) [periplasm] | several | - | - | -
OH_ETR_GLCt2pp: Glucuronate transport in via proton symport Etravarine Monohydroxylated Glucuronide (M7), periplasmatic | H+ [periplasm] + Etravarine Monohydroxylated Glucuronide (M7) [periplasm] -> H+ [cytosol] + Etravarine Monohydroxylated Glucuronide (M7) [cytosol] | several | - | - | -
OH_ETRtepp: beta-glucuronidase reaction product export Etravarine Monohydroxylated (M1  M2  M3), periplasmatic | Etravarine Monohydroxylated (M1, M2, M3) [cytosol] -> Etravarine Monohydroxylated (M1, M2, M3) [periplasm] | several | - | - | -
OH_ETRtex: Etravarine Monohydroxylated (M1, M2, M3) diffusion extracellular to periplasm | Etravarine Monohydroxylated (M1, M2, M3) [extracellular space] <-> Etravarine Monohydroxylated (M1, M2, M3) [periplasm] | several | - | - | -
OH_PBL_GLCtex: Phenobarbital O-Glucuronide diffusion extracellular to periplasm | Phenobarbital O-Glucuronide [extracellular space] <-> Phenobarbital O-Glucuronide [periplasm] | several | - | - | -
OH_PBL_GLCt2pp: Glucuronate transport in via proton symport Phenobarbital O-Glucuronide, periplasmatic | H+ [periplasm] + Phenobarbital O-Glucuronide [periplasm] -> H+ [cytosol] + Phenobarbital O-Glucuronide [cytosol] | several | - | - | -
OH_PBLtepp: beta-glucuronidase reaction product export P-Hydroxyphenobarbital, periplasmatic | P-Hydroxyphenobarbital [cytosol] -> P-Hydroxyphenobarbital [periplasm] | several | - | - | -
OH_PBLtex: P-Hydroxyphenobarbital diffusion extracellular to periplasm | P-Hydroxyphenobarbital [extracellular space] <-> P-Hydroxyphenobarbital [periplasm] | several | - | - | -
OXAtepp: Oxalate secretion by diffusion, periplasmatic | oxalate(2-) [cytosol] -> oxalate(2-) [periplasm] | several | - | - | -
OXAtex: oxalate(2-) diffusion extracellular to periplasm | oxalate(2-) [extracellular space] <-> oxalate(2-) [periplasm] | several | - | - | -
PACtex: phenylacetate diffusion extracellular to periplasm | phenylacetate [extracellular space] <-> phenylacetate [periplasm] | several | - | - | -
PACt2rpp: phenylacetate transport in via proton symporter, periplasmatic | H+ [periplasm] + phenylacetate [periplasm] <-> H+ [cytosol] + phenylacetate [cytosol] | several | - | - | -
PBtex: Lead diffusion extracellular to periplasm | Lead [extracellular space] <-> Lead [periplasm] | several | - | - | -
PBtpp: Lead (Pb+2) ABC transporter, periplasmatic | ATP [cytosol] + H2O [cytosol] + Lead [cytosol] -> ADP [cytosol] + H+ [cytosol] + Lead [periplasm] + phosphate [cytosol] | several | - | - | -
PCRESOLtex: p-Cresol diffusion extracellular to periplasm | p-Cresol [extracellular space] <-> p-Cresol [periplasm] | several | - | - | -
PCRESOLt2rpp: p-cresol transport via proton symport, periplasmatic | H+ [periplasm] + p-Cresol [periplasm] <-> H+ [cytosol] + p-Cresol [cytosol] | several | - | - | -
PHEMEtex: Protoheme diffusion extracellular to periplasm | Protoheme [extracellular space] <-> Protoheme [periplasm] | several | - | - | -
HEMEtipp: Heme transport via ABC system, periplasmatic | ATP [cytosol] + H2O [cytosol] + Protoheme [periplasm] -> ADP [cytosol] + H+ [cytosol] + Protoheme [cytosol] + phosphate [cytosol] | several | - | - | -
PHE_Ltex: L-phenylalanine diffusion extracellular to periplasm | L-phenylalanine [extracellular space] <-> L-phenylalanine [periplasm] | several | - | - | -
PHEt2pp: L-phenylalanine transport via proton symport, periplasmatic | H+ [periplasm] + L-phenylalanine [periplasm] -> H+ [cytosol] + L-phenylalanine [cytosol] | several | - | - | -
PHEtecpp: Transport of L-Phenylalanine  via Diffusion, periplasmatic | L-phenylalanine [periplasm] <-> L-phenylalanine [cytosol] | several | - | - | -
PHPPA_GLCtex: 3-(3-Hydroxyphenyl)Propionate Glucuronide diffusion extracellular to periplasm | 3-(3-Hydroxyphenyl)Propionate Glucuronide [extracellular space] <-> 3-(3-Hydroxyphenyl)Propionate Glucuronide [periplasm] | several | - | - | -
PHPPA_GLCt2pp: Glucuronate transport in via proton symport 3-(3-Hydroxyphenyl)Propionate Glucuronide, periplasmatic | H+ [periplasm] + 3-(3-Hydroxyphenyl)Propionate Glucuronide [periplasm] -> H+ [cytosol] + 3-(3-Hydroxyphenyl)Propionate Glucuronide [cytosol] | several | - | - | -
PHPPAtepp: beta-glucuronidase reaction product export 3-(3-hydroxyphenyl)propionate, periplasmatic | p-hydroxyphenylpropionic acid [cytosol] -> p-hydroxyphenylpropionic acid [periplasm] | several | - | - | -
PHPPAtex: p-hydroxyphenylpropionic acid diffusion extracellular to periplasm | p-hydroxyphenylpropionic acid [extracellular space] <-> p-hydroxyphenylpropionic acid [periplasm] | several | - | - | -
PHTN_GLCtex: Phenacetin Glucuronide diffusion extracellular to periplasm | Phenacetin Glucuronide [extracellular space] <-> Phenacetin Glucuronide [periplasm] | several | - | - | -
PHTN_GLCt2pp: Glucuronate transport in via proton symport Phenacetin Glucuronide, periplasmatic | H+ [periplasm] + Phenacetin Glucuronide [periplasm] -> H+ [cytosol] + Phenacetin Glucuronide [cytosol] | several | - | - | -
PIMEtex: Pimelate diffusion extracellular to periplasm | Pimelate [extracellular space] <-> Pimelate [periplasm] | several | - | - | -
PIMEtrpp: pimelate transport via diffusion, reversible, periplasmatic | Pimelate [periplasm] <-> Pimelate [cytosol] | several | - | - | -
PIabcpp: phosphate transport via ABC system, periplasmatic | ATP [cytosol] + H2O [cytosol] + phosphate [periplasm] -> ADP [cytosol] + H+ [cytosol] + 2 phosphate [cytosol] | several | - | - | -
PIt6bipp: PIt6b irreversible, periplasmatic | H+ [periplasm] + phosphate [periplasm] -> H+ [cytosol] + phosphate [cytosol] | several | - | - | -
PIt7irpp: PIt7ir, periplasmatic | 3 Sodium [periplasm] + phosphate [periplasm] -> 3 Sodium [cytosol] + phosphate [cytosol] | several | - | - | -
PItex: hydrogenphosphate diffusion extracellular to periplasm | phosphate [extracellular space] <-> phosphate [periplasm] | several | - | - | -
PNTO_Rtex: (R)-Pantothenate diffusion extracellular to periplasm | (R)-Pantothenate [extracellular space] <-> (R)-Pantothenate [periplasm] | several | - | - | -
PNTOt4pp: Pantothenate sodium symporter, periplasmatic | Sodium [periplasm] + (R)-Pantothenate [periplasm] -> Sodium [cytosol] + (R)-Pantothenate [cytosol] | several | - | - | -
PPAt2rpp: Propionate transport via proton symport reversible, periplasmatic | H+ [cytosol] + Propionate [cytosol] <-> H+ [periplasm] + Propionate [periplasm] | several | - | - | -
PPAtex: propionate diffusion extracellular to periplasm | Propionate [extracellular space] <-> Propionate [periplasm] | several | - | - | -
PPItepp: Diphosphate exporter, periplasmatic | Diphosphate [cytosol] -> Diphosphate [periplasm] | several | - | - | -
PPItex: Diphosphate diffusion extracellular to periplasm | Diphosphate [extracellular space] <-> Diphosphate [periplasm] | several | - | - | -
PPPNtex: Phenylpropanoate diffusion extracellular to periplasm | Phenylpropanoate [extracellular space] <-> Phenylpropanoate [periplasm] | several | - | - | -
PPPNt2rpp: 3-phenylpropionate transport via proton symport, reversible, periplasmatic | H+ [periplasm] + Phenylpropanoate [periplasm] <-> H+ [cytosol] + Phenylpropanoate [cytosol] | several | - | - | -
PROB_GLCtex: Probenecid Acyl Beta-D-Glucuronide diffusion extracellular to periplasm | Probenecid Acyl Beta-D-Glucuronide [extracellular space] <-> Probenecid Acyl Beta-D-Glucuronide [periplasm] | several | - | - | -
PROB_GLCt2pp: Glucuronate transport in via proton symport Probenecid Acyl Beta-D-Glucuronide, periplasmatic | H+ [periplasm] + Probenecid Acyl Beta-D-Glucuronide [periplasm] -> H+ [cytosol] + Probenecid Acyl Beta-D-Glucuronide [cytosol] | several | - | - | -
PROBtepp: beta-glucuronidase reaction product export Probenecid, periplasmatic | Probenecid [cytosol] -> Probenecid [periplasm] | several | - | - | -
PROBtex: Probenecid diffusion extracellular to periplasm | Probenecid [extracellular space] <-> Probenecid [periplasm] | several | - | - | -
PRONT_GLCtex: Prontosil Glucuronide diffusion extracellular to periplasm | Prontosil Glucuronide [extracellular space] <-> Prontosil Glucuronide [periplasm] | several | - | - | -
PRONT_GLCt2pp: Glucuronate transport in via proton symport Prontosil Glucuronide, periplasmatic | H+ [periplasm] + Prontosil Glucuronide [periplasm] -> H+ [cytosol] + Prontosil Glucuronide [cytosol] | several | - | - | -
PRONTtepp: beta-glucuronidase reaction product export Prontosil, periplasmatic | Prontosil [cytosol] -> Prontosil [periplasm] | several | - | - | -
PRONTtex: Prontosil diffusion extracellular to periplasm | Prontosil [extracellular space] <-> Prontosil [periplasm] | several | - | - | -
PROPL_GLCtex: Propranolol Glucuronide diffusion extracellular to periplasm | Propranolol Glucuronide [extracellular space] <-> Propranolol Glucuronide [periplasm] | several | - | - | -
PROPL_GLCt2pp: Glucuronate transport in via proton symport Propranolol Glucuronide, periplasmatic | H+ [periplasm] + Propranolol Glucuronide [periplasm] -> H+ [cytosol] + Propranolol Glucuronide [cytosol] | several | - | - | -
PROPLtepp: beta-glucuronidase reaction product export Propranolol, periplasmatic | Propranolol [cytosol] -> Propranolol [periplasm] | several | - | - | -
PROPLtex: Propranolol diffusion extracellular to periplasm | Propranolol [extracellular space] <-> Propranolol [periplasm] | several | - | - | -
PRO_Ltex: L-proline diffusion extracellular to periplasm | L-proline [extracellular space] <-> L-proline [periplasm] | several | - | - | -
PROPAT4tepp: Transport of Proline via Pat4, periplasmatic | L-proline [periplasm] <-> L-proline [cytosol] | several | - | - | -
PROabcpp: L-proline transport via ABC system, periplasmatic | ATP [cytosol] + H2O [cytosol] + L-proline [periplasm] -> ADP [cytosol] + H+ [cytosol] + phosphate [cytosol] + L-proline [cytosol] | several | - | - | -
PROt2pp: L proline transport in via proton symport, periplasmatic | H+ [periplasm] + L-proline [periplasm] -> H+ [cytosol] + L-proline [cytosol] | several | - | - | -
PROt4pp: Na+/Proline-L Symporter, periplasmatic | Sodium [periplasm] + L-proline [periplasm] -> Sodium [cytosol] + L-proline [cytosol] | several | - | - | -
PRX_MII_GLCtex: Paroxetine Mii Glucuronide diffusion extracellular to periplasm | Paroxetine Mii Glucuronide [extracellular space] <-> Paroxetine Mii Glucuronide [periplasm] | several | - | - | -
PRX_MII_GLCt2pp: Glucuronate transport in via proton symport Paroxetine Mii Glucuronide, periplasmatic | H+ [periplasm] + Paroxetine Mii Glucuronide [periplasm] -> H+ [cytosol] + Paroxetine Mii Glucuronide [cytosol] | several | - | - | -
PRX_MIItepp: beta-glucuronidase reaction product export Paroxetine Mii, periplasmatic | Paroxetine Mii [cytosol] -> Paroxetine Mii [periplasm] | several | - | - | -
PRX_MIItex: Paroxetine Mii diffusion extracellular to periplasm | Paroxetine Mii [extracellular space] <-> Paroxetine Mii [periplasm] | several | - | - | -
PRX_MI_GLCtex: Paroxetine Mi Glucuronide diffusion extracellular to periplasm | Paroxetine Mi Glucuronide [extracellular space] <-> Paroxetine Mi Glucuronide [periplasm] | several | - | - | -
PRX_MI_GLCt2pp: Glucuronate transport in via proton symport Paroxetine Mi Glucuronide, periplasmatic | H+ [periplasm] + Paroxetine Mi Glucuronide [periplasm] -> H+ [cytosol] + Paroxetine Mi Glucuronide [cytosol] | several | - | - | -
PRX_MItepp: beta-glucuronidase reaction product export Paroxetine Mi, periplasmatic | Paroxetine Mi [cytosol] -> Paroxetine Mi [periplasm] | several | - | - | -
PRX_MItex: Paroxetine Mi diffusion extracellular to periplasm | Paroxetine Mi [extracellular space] <-> Paroxetine Mi [periplasm] | several | - | - | -
PTRCtex: Putrescine diffusion extracellular to periplasm | Putrescine [extracellular space] <-> Putrescine [periplasm] | several | - | - | -
PTRCabcpp: Putrescine-ABC transport, periplasmatic | ATP [cytosol] + H2O [cytosol] + Putrescine [periplasm] -> ADP [cytosol] + H+ [cytosol] + phosphate [cytosol] + Putrescine [cytosol] | several | 3.6.3.31 | - | -
PTRCtex2pp: putrescine excretion (cytosol to extracellular), periplasmatic | Putrescine [cytosol] -> Putrescine [periplasm] | several | - | - | -
PTVSTGLUCtex: pitavastatin-glucuronide diffusion extracellular to periplasm | pitavastatin-glucuronide [extracellular space] <-> pitavastatin-glucuronide [periplasm] | several | - | - | -
PTVSTGLUCt2pp: Glucuronate transport in via proton symport pitavastatin-glucuronide, periplasmatic | H+ [periplasm] + pitavastatin-glucuronide [periplasm] -> H+ [cytosol] + pitavastatin-glucuronide [cytosol] | several | - | - | -
PTVSTtepp: beta-glucuronidase reaction product export pitavastatin, periplasmatic | pitavastatin [cytosol] -> pitavastatin [periplasm] | several | - | - | -
PTVSTtex: pitavastatin diffusion extracellular to periplasm | pitavastatin [extracellular space] <-> pitavastatin [periplasm] | several | - | - | -
PVSGLUCtex: pravastatin glucuronide diffusion extracellular to periplasm | pravastatin glucuronide [extracellular space] <-> pravastatin glucuronide [periplasm] | several | - | - | -
PVSGLUCt2pp: Glucuronate transport in via proton symport pravastatin glucuronide, periplasmatic | H+ [periplasm] + pravastatin glucuronide [periplasm] -> H+ [cytosol] + pravastatin glucuronide [cytosol] | several | - | - | -
PVStepp: beta-glucuronidase reaction product export pravastatin, periplasmatic | pravastatin [cytosol] -> pravastatin [periplasm] | several | - | - | -
PVStex: pravastatin diffusion extracellular to periplasm | pravastatin [extracellular space] <-> pravastatin [periplasm] | several | - | - | -
PYDAMtex: Pyridoxamine diffusion extracellular to periplasm | Pyridoxamine [extracellular space] <-> Pyridoxamine [periplasm] | several | - | - | -
PYDAMabcpp: Pyridoxamine transport via ECF transporter, periplasmatic | ATP [cytosol] + H2O [cytosol] + Pyridoxamine [periplasm] -> ADP [cytosol] + H+ [cytosol] + phosphate [cytosol] + Pyridoxamine [cytosol] | several | - | - | -
PYDXNtex: Pyridoxine diffusion extracellular to periplasm | Pyridoxine [extracellular space] <-> Pyridoxine [periplasm] | several | - | - | -
PYDXNabcpp: Pyridoxine transport via ECF transporter, periplasmatic | ATP [cytosol] + H2O [cytosol] + Pyridoxine [periplasm] -> ADP [cytosol] + H+ [cytosol] + phosphate [cytosol] + Pyridoxine [cytosol] | several | - | - | -
PYDXtex: Pyridoxal diffusion extracellular to periplasm | Pyridoxal [extracellular space] <-> Pyridoxal [periplasm] | several | - | - | -
PYDXabcpp: Pyridoxal transport via ECF transporter, periplasmatic | ATP [cytosol] + H2O [cytosol] + Pyridoxal [periplasm] -> ADP [cytosol] + H+ [cytosol] + phosphate [cytosol] + Pyridoxal [cytosol] | several | - | - | -
R406_GLCtex: Lactam N-Glucuronide Of R406 diffusion extracellular to periplasm | Lactam N-Glucuronide Of R406 [extracellular space] <-> Lactam N-Glucuronide Of R406 [periplasm] | several | - | - | -
R406_GLCt2pp: Glucuronate transport in via proton symport Lactam N-Glucuronide Of R406, periplasmatic | H+ [periplasm] + Lactam N-Glucuronide Of R406 [periplasm] -> H+ [cytosol] + Lactam N-Glucuronide Of R406 [cytosol] | several | - | - | -
R406tepp: beta-glucuronidase reaction product export R406, periplasmatic | R406 [cytosol] -> R406 [periplasm] | several | - | - | -
R406tex: R406 diffusion extracellular to periplasm | R406 [extracellular space] <-> R406 [periplasm] | several | - | - | -
R529_GLCtex: Glucuronide R529 diffusion extracellular to periplasm | Glucuronide R529 [extracellular space] <-> Glucuronide R529 [periplasm] | several | - | - | -
R529_GLCt2pp: Glucuronate transport in via proton symport Glucuronide R529, periplasmatic | H+ [periplasm] + Glucuronide R529 [periplasm] -> H+ [cytosol] + Glucuronide R529 [cytosol] | several | - | - | -
R529tepp: beta-glucuronidase reaction product export R529, periplasmatic | R529 [cytosol] -> R529 [periplasm] | several | - | - | -
R529tex: R529 diffusion extracellular to periplasm | R529 [extracellular space] <-> R529 [periplasm] | several | - | - | -
R788tex: R788 (Fostamatinib) diffusion extracellular to periplasm | R788 (Fostamatinib) [extracellular space] <-> R788 (Fostamatinib) [periplasm] | several | - | - | -
REGFNB_GLCtex: regorafenib-N-?î?Ö-glucuronide diffusion extracellular to periplasm | regorafenib-N-ß-glucuronide [extracellular space] <-> regorafenib-N-ß-glucuronide [periplasm] | several | - | - | -
REGFNB_GLCt2pp: Glucuronate transport in via proton symport regorafenib-glucuronide, periplasmatic | H+ [periplasm] + regorafenib-N-ß-glucuronide [periplasm] -> H+ [cytosol] + regorafenib-N-ß-glucuronide [cytosol] | several | - | - | -
REGFNBtepp: beta-glucuronidase reaction product export regorafenib, periplasmatic | Regorafenib [cytosol] -> Regorafenib [periplasm] | several | - | - | -
REGFNBtex: Regorafenib diffusion extracellular to periplasm | Regorafenib [extracellular space] <-> Regorafenib [periplasm] | several | - | - | -
REP_GLCtex: Repaglinide Acyl-Beta-D-Glucuronide diffusion extracellular to periplasm | Repaglinide Acyl-Beta-D-Glucuronide [extracellular space] <-> Repaglinide Acyl-Beta-D-Glucuronide [periplasm] | several | - | - | -
REP_GLCt2pp: Glucuronate transport in via proton symport Repaglinide Acyl-Beta-D-Glucuronide, periplasmatic | H+ [periplasm] + Repaglinide Acyl-Beta-D-Glucuronide [periplasm] -> H+ [cytosol] + Repaglinide Acyl-Beta-D-Glucuronide [cytosol] | several | - | - | -
REPtepp: beta-glucuronidase reaction product export Repaglinide, periplasmatic | Repaglinide [cytosol] -> Repaglinide [periplasm] | several | - | - | -
REPtex: Repaglinide diffusion extracellular to periplasm | Repaglinide [extracellular space] <-> Repaglinide [periplasm] | several | - | - | -
RIBFLVtex: Riboflavin diffusion extracellular to periplasm | Riboflavin [extracellular space] <-> Riboflavin [periplasm] | several | - | - | -
RIBFLVt2rpp: riboflavin transport in via proton symport reversible, periplasmatic | H+ [periplasm] + Riboflavin [periplasm] <-> H+ [cytosol] + Riboflavin [cytosol] | several | - | - | -
RIB_Dtex: D-ribose diffusion extracellular to periplasm | D-ribose [extracellular space] <-> D-ribose [periplasm] | several | - | - | -
RIBabcpp: D-ribose transport via ABC system, periplasmatic | ATP [cytosol] + H2O [cytosol] + D-ribose [periplasm] -> ADP [cytosol] + H+ [cytosol] + phosphate [cytosol] + D-ribose [cytosol] | several | 3.6.3.17 | - | -
RIBABCtepp: D-ribose transport out via ABC system, periplasmatic | ATP [cytosol] + H2O [cytosol] + D-ribose [cytosol] -> ADP [cytosol] + H+ [cytosol] + phosphate [cytosol] + D-ribose [periplasm] | several | - | - | -
RMNtex: L-Rhamnose diffusion extracellular to periplasm | L-Rhamnose [extracellular space] <-> L-Rhamnose [periplasm] | several | - | - | -
RMNt2pp: L-rhamnose transport via proton symport, periplasmatic | H+ [periplasm] + L-Rhamnose [periplasm] <-> H+ [cytosol] + L-Rhamnose [cytosol] | several | - | - | -
RPN_104557_CB_GLCtex: SKF 104557 Carbamyl Glucuronide diffusion extracellular to periplasm | SKF 104557 Carbamyl Glucuronide [extracellular space] <-> SKF 104557 Carbamyl Glucuronide [periplasm] | several | - | - | -
RPN_104557_CB_GLCt2pp: Glucuronate transport in via proton symport SKF 104557 Carbamyl Glucuronide, periplasmatic | H+ [periplasm] + SKF 104557 Carbamyl Glucuronide [periplasm] -> H+ [cytosol] + SKF 104557 Carbamyl Glucuronide [cytosol] | several | - | - | -
RPN_104557tepp: beta-glucuronidase reaction product export SKF 104557  (N-Despropyl Ropinirole), periplasmatic | SKF 104557 (N-Despropyl Ropinirole) [cytosol] -> SKF 104557 (N-Despropyl Ropinirole) [periplasm] | several | - | - | -
RPN_104557tex: SKF 104557  (N-Despropyl Ropinirole) diffusion extracellular to periplasm | SKF 104557 (N-Despropyl Ropinirole) [extracellular space] <-> SKF 104557 (N-Despropyl Ropinirole) [periplasm] | several | - | - | -
RPN_96990_GLCtex: SKF 96990 Glucuronide diffusion extracellular to periplasm | SKF 96990 Glucuronide [extracellular space] <-> SKF 96990 Glucuronide [periplasm] | several | - | - | -
RPN_96990_GLCt2pp: Glucuronate transport in via proton symport SKF 96990 Glucuronide, periplasmatic | H+ [periplasm] + SKF 96990 Glucuronide [periplasm] -> H+ [cytosol] + SKF 96990 Glucuronide [cytosol] | several | - | - | -
RPN_96990tepp: beta-glucuronidase reaction product export SKF 96990, periplasmatic | SKF 96990 [cytosol] -> SKF 96990 [periplasm] | several | - | - | -
RPN_96990tex: SKF 96990 diffusion extracellular to periplasm | SKF 96990 [extracellular space] <-> SKF 96990 [periplasm] | several | - | - | -
RPN_OH_GLCtex: SKF 89124 Glucuronide diffusion extracellular to periplasm | SKF 89124 Glucuronide [extracellular space] <-> SKF 89124 Glucuronide [periplasm] | several | - | - | -
RPN_OH_GLCt2pp: Glucuronate transport in via proton symport SKF 89124 Glucuronide, periplasmatic | H+ [periplasm] + SKF 89124 Glucuronide [periplasm] -> H+ [cytosol] + SKF 89124 Glucuronide [cytosol] | several | - | - | -
RPN_OHtepp: beta-glucuronidase reaction product export Hydroxy Ropinirole, periplasmatic | Hydroxy Ropinirole [cytosol] -> Hydroxy Ropinirole [periplasm] | several | - | - | -
RPN_OHtex: Hydroxy Ropinirole diffusion extracellular to periplasm | Hydroxy Ropinirole [extracellular space] <-> Hydroxy Ropinirole [periplasm] | several | - | - | -
RSVGLUCtex: rosuvastatin-glucuronide diffusion extracellular to periplasm | rosuvastatin-glucuronide [extracellular space] <-> rosuvastatin-glucuronide [periplasm] | several | - | - | -
RSVGLUCt2pp: Glucuronate transport in via proton symport rosuvastatin-glucuronide, periplasmatic | H+ [periplasm] + rosuvastatin-glucuronide [periplasm] -> H+ [cytosol] + rosuvastatin-glucuronide [cytosol] | several | - | - | -
RSVtepp: beta-glucuronidase reaction product export rosuvastatin, periplasmatic | rosuvastatin [cytosol] -> rosuvastatin [periplasm] | several | - | - | -
RSVtex: rosuvastatin diffusion extracellular to periplasm | rosuvastatin [extracellular space] <-> rosuvastatin [periplasm] | several | - | - | -
R_6OH_WARF_GLCtex: R-6-Hydroxywarfarin Glucuronate diffusion extracellular to periplasm | R-6-Hydroxywarfarin Glucuronate [extracellular space] <-> R-6-Hydroxywarfarin Glucuronate [periplasm] | several | - | - | -
R_6OH_WARF_GLCt2pp: Glucuronate transport in via proton symport R-6-Hydroxywarfarin Glucuronate, periplasmatic | R-6-Hydroxywarfarin Glucuronate [periplasm] + H+ [periplasm] -> R-6-Hydroxywarfarin Glucuronate [cytosol] + H+ [cytosol] | several | - | - | -
R_6OH_WARFtepp: beta-glucuronidase reaction product export R-6-Hydroxywarfarin, periplasmatic | R-6-Hydroxywarfarin [cytosol] -> R-6-Hydroxywarfarin [periplasm] | several | - | - | -
R_6OH_WARFtex: R-6-Hydroxywarfarin diffusion extracellular to periplasm | R-6-Hydroxywarfarin [extracellular space] <-> R-6-Hydroxywarfarin [periplasm] | several | - | - | -
R_7OH_WARF_GLCtex: R-7-Hydroxy Warfarin Glucuronate diffusion extracellular to periplasm | R-7-Hydroxy Warfarin Glucuronate [extracellular space] <-> R-7-Hydroxy Warfarin Glucuronate [periplasm] | several | - | - | -
R_7OH_WARF_GLCt2pp: Glucuronate transport in via proton symport R-7-Hydroxy Warfarin Glucuronate, periplasmatic | R-7-Hydroxy Warfarin Glucuronate [periplasm] + H+ [periplasm] -> R-7-Hydroxy Warfarin Glucuronate [cytosol] + H+ [cytosol] | several | - | - | -
R_7OH_WARFtepp: beta-glucuronidase reaction product export R-7-Hydroxywarfarin, periplasmatic | R-7-Hydroxywarfarin [cytosol] -> R-7-Hydroxywarfarin [periplasm] | several | - | - | -
R_7OH_WARFtex: R-7-Hydroxywarfarin diffusion extracellular to periplasm | R-7-Hydroxywarfarin [extracellular space] <-> R-7-Hydroxywarfarin [periplasm] | several | - | - | -
R_8OH_WARF_GLCtex: R-8-Hydroxywarfarin Glucuronate diffusion extracellular to periplasm | R-8-Hydroxywarfarin Glucuronate [extracellular space] <-> R-8-Hydroxywarfarin Glucuronate [periplasm] | several | - | - | -
R_8OH_WARF_GLCt2pp: Glucuronate transport in via proton symport R-8-Hydroxywarfarin Glucuronate, periplasmatic | R-8-Hydroxywarfarin Glucuronate [periplasm] + H+ [periplasm] -> R-8-Hydroxywarfarin Glucuronate [cytosol] + H+ [cytosol] | several | - | - | -
R_8OH_WARFtepp: beta-glucuronidase reaction product export R-8-Hydroxywarfarin, periplasmatic | R-8-Hydroxywarfarin [cytosol] -> R-8-Hydroxywarfarin [periplasm] | several | - | - | -
R_8OH_WARFtex: R-8-Hydroxywarfarin diffusion extracellular to periplasm | R-8-Hydroxywarfarin [extracellular space] <-> R-8-Hydroxywarfarin [periplasm] | several | - | - | -
SALCNtex: Salicin diffusion extracellular to periplasm | Salicin [extracellular space] <-> Salicin [periplasm] | several | - | - | -
SALCptspp: salicin transport via PEP:Pyr PTS, periplasmatic | Phosphoenolpyruvate [cytosol] + Salicin [periplasm] -> Pyruvate [cytosol] + Salicin 6-phosphate [cytosol] | several | - | - | -
SBT_Dtex: D-glucitol diffusion extracellular to periplasm | D-glucitol [extracellular space] <-> D-glucitol [periplasm] | several | - | - | -
SBTptspp: D sorbitol transport via PEPPyr PTS, periplasmatic | Phosphoenolpyruvate [cytosol] + D-glucitol [periplasm] -> Pyruvate [cytosol] + D-Sorbitol 6-phosphate [cytosol] | several | - | - | -
SB_611855tepp: beta-glucuronidase reaction product export Sb-611855 (Intermediate Of M3), periplasmatic | Sb-611855 (Intermediate Of M3) [cytosol] -> Sb-611855 (Intermediate Of M3) [periplasm] | several | - | - | -
SB_611855tex: Sb-611855 (Intermediate Of M3) diffusion extracellular to periplasm | Sb-611855 (Intermediate Of M3) [extracellular space] <-> Sb-611855 (Intermediate Of M3) [periplasm] | several | - | - | -
SB_Ytepp: beta-glucuronidase reaction product export Sb_Y (Intermediate Of M4), periplasmatic | Sb_Y (Intermediate Of M4) [cytosol] -> Sb_Y (Intermediate Of M4) [periplasm] | several | - | - | -
SB_Ytex: Sb_Y (Intermediate Of M4) diffusion extracellular to periplasm | Sb_Y (Intermediate Of M4) [extracellular space] <-> Sb_Y (Intermediate Of M4) [periplasm] | several | - | - | -
SCH_488128tex: SCH 488128 diffusion extracellular to periplasm | SCH 488128 [extracellular space] <-> SCH 488128 [periplasm] | several | - | - | -
SCH_488128t2pp: Glucuronate transport in via proton symport SCH 488128, periplasmatic | H+ [periplasm] + SCH 488128 [periplasm] -> H+ [cytosol] + SCH 488128 [cytosol] | several | - | - | -